Glycolysis/gluconeogenesis in Shigella flexneri K 315
Subsystem of AGORA2 Shigella flexneri K 315, a genome-scale metabolic model of Shigella flexneri K 315, version 2.01. It holds 30 reactions and 37 genes.

1. 6-phospho-beta-glucosidase, EC 3.2.1.86
   H2O + Salicin 6-phosphate => 2-(Hydroxymethyl)phenol + D-Glucose 6-phosphate  (cytosol)
   Genes: BE26_RS09045 or BE26_RS16515 or BE26_RS16500

2. alpha-D-Glucose 6-phosphate ketol-isomerase, EC 5.3.1.9
   D-Glucose 6-phosphate <=> beta-D-glucose 6-phosphate  (cytosol)
   Genes: BE26_RS24610

3. beta-D-Glucose 6-phosphate ketol-isomerase, EC 5.3.1.9
   beta-D-glucose 6-phosphate <=> D-Fructose 6-phosphate  (cytosol)
   Genes: BE26_RS24610

4. Phosphofructokinase, EC 2.7.1.11
   ATP + D-Fructose 6-phosphate => ADP + D-Fructose 1,6-bisphosphate + H+  (cytosol)
   Genes: 766150.3.1655_23.peg or 766150.3.3959_22.peg

5. Fructose-Bisphosphate Aldolase, EC 4.1.2.13
   D-Fructose 1,6-bisphosphate <=> Dihydroxyacetone phosphate + Glyceraldehyde 3-phosphate  (cytosol)
   Genes: 766150.3.1207_4.peg or 766150.3.3246_5.peg

6. Triose-Phosphate Isomerase, EC 5.3.1.1
   Dihydroxyacetone phosphate <=> Glyceraldehyde 3-phosphate  (cytosol)
   Genes: 766150.3.3956_45.peg

7. Glyceraldehyde-3-Phosphate Dehydrogenase, EC 1.2.1.12, 1.2.1.59
   Glyceraldehyde 3-phosphate + NAD+ + phosphate <=> 3-Phospho-D-glyceroyl phosphate + H+ + NADH  (cytosol)
   Genes: BE26_RS08280

8. Acylphosphatase, EC 3.6.1.7
   3-Phospho-D-glyceroyl phosphate + H2O => 3-Phospho-D-glycerate + H+ + phosphate  (cytosol)
   Genes: BE26_RS05010

9. Phosphoglycerate Kinase, EC 2.7.2.3
   3-Phospho-D-glycerate + ATP <=> 3-Phospho-D-glyceroyl phosphate + ADP  (cytosol)
   Genes: 766150.3.3247_30.peg

10. Phosphoglycerate Mutase, EC 5.4.2.1, 5.4.2.11, 5.4.2.12
   D-Glycerate 2-phosphate <=> 3-Phospho-D-glycerate  (cytosol)
   Genes: 766150.3.4970_33.peg or 766150.3.581_33.peg

11. Fructose-Bisphosphatase, EC 3.1.3.11
   D-Fructose 1,6-bisphosphate + H2O => D-Fructose 6-phosphate + phosphate  (cytosol)
   Genes: 766150.3.3257_10.peg or 766150.3.3950_10.peg or 766150.3.4788_8.peg

12. Glucose-6-Phosphate Isomerase, EC 5.3.1.9
   D-Glucose 6-phosphate <=> D-Fructose 6-phosphate  (cytosol)
   Genes: 766150.3.4766_27.peg

13. Phosphoglucomutase, EC 5.4.2.2, 5.4.2.5, 5.4.2.8
   D-Glucose 1-phosphate <=> D-Glucose 6-phosphate  (cytosol)
   Genes: BE26_RS02390

14. Salicin 6 phosphate glucohydrolase, EC 3.2.1.86
   H2O + Salicin 6-phosphate => 2-(Hydroxymethyl)phenol + beta-D-glucose 6-phosphate  (cytosol)
   Genes: BE26_RS18045 or (BE26_RS09045 or BE26_RS16515 or BE26_RS16500)

15. Arbutin 6-phosphate glucohydrolase, EC 3.2.1.86
   Arbutin 6-phosphate + H2O => D-Glucose 6-phosphate + Hydroquinone  (cytosol)
   Genes: BE26_RS16500 or BE26_RS09045 or BE26_RS16515

16. Arbutin 6-phosphate glucohydrolase, EC 3.2.1.86
   Arbutin 6-phosphate + H2O => beta-D-glucose 6-phosphate + Hydroquinone  (cytosol)
   Genes: BE26_RS18045 or (BE26_RS16500 or BE26_RS09045 or BE26_RS16515)

17. Acetyl Coenzyme A Synthetase, EC 6.2.1.1
   Acetate + ATP + CoA => Acetyl-CoA + AMP + Diphosphate  (cytosol)
   Genes: BE26_RS19190

18. pyruvate dehydrogenase (dihydrolipoamide) reversible, EC 2.3.1.12
   S-Acetyldihydrolipoamide + CoA <=> Acetyl-CoA + dihydrolipoamide  (cytosol)
   Genes: BE26_RS00550

19. pyruvate dehydrogenase (dihydrolipoamide dehydrogenase), EC 1.8.1.4
   dihydrolipoamide + NAD+ => H+ + lipoamide + NADH  (cytosol)
   Genes: BE26_RS00555 or BE26_RS00555

20. alcohol dehydrogenase (ethanol), EC 1.1.1.1, 1.1.1.71
   Ethanol + NAD+ <=> Acetaldehyde + H+ + NADH  (cytosol)
   Genes: BE26_RS06700 or BE26_RS20580 or BE26_RS24900 or BE26_RS22125

21. 6-phospho-beta-glucosidase, EC 3.2.1.86
   6-Phospho-beta-D-glucosyl-(1,4)-D-glucose + H2O => D-Glucose 6-phosphate + D-glucose  (cytosol)
   Genes: BE26_RS09045 or BE26_RS16515 or BE26_RS16500

22. aldose 1-epimerase (glucose), reversible, EC 5.1.3.3
   beta D-glucose <=> D-glucose  (cytosol)
   Genes: BE26_RS20535 or BE26_RS03015

23. Hexokinase (D-Glucose:ATP), EC 2.7.1.1, 2.7.1.2
   ATP + D-glucose => ADP + D-Glucose 6-phosphate + H+  (cytosol)
   Genes: BE26_RS14155

24. Enolase, EC 4.2.1.11
   D-Glycerate 2-phosphate <=> H2O + Phosphoenolpyruvate  (cytosol)
   Genes: 766150.3.3593_3.peg

25. Pyruvate Kinase, EC 2.7.1.40
   ADP + H+ + Phosphoenolpyruvate => ATP + Pyruvate  (cytosol)
   Genes: 766150.3.1922_36.peg or 766150.3.1923_36.peg or 766150.3.2018_36.peg

26. L-Lactate Dehydrogenase, EC 1.1.1.27
   L-lactate + NAD+ <=> H+ + NADH + Pyruvate  (cytosol)
   Genes: BE26_RS22075

27. fructose-1-phosphate kinase, EC 2.7.1.56
   ATP + D-Fructose 1-phosphate => ADP + D-Fructose 1,6-bisphosphate + H+  (cytosol)
   Genes: unknown gene and BE26_RS12775

28. glucose-1-phosphate adenylyltransferase, EC 2.7.7.27
   ATP + D-Glucose 1-phosphate + H+ => ADP alpha-D-glucoside(2-) + Diphosphate  (cytosol)
   Genes: BE26_RS23245 and unknown gene

29. ATPD-glucose 6-phosphotransferase, EC 2.7.1.1
   ATP + beta D-glucose => ADP + beta-D-glucose 6-phosphate + H+  (cytosol)
   Genes: BE26_RS14155

30. Phosphofructokinase, EC 2.7.1.11
   ATP + D-Tagatose 6-phosphate => ADP + H+ + D-Tagatose 1,6-biphosphate  (cytosol)
   Genes: BE26_RS12775 and unknown gene